Folate biosynthesis in Jonquetella anthropi E3_33 E1
Subsystem of 645512.3 (emmamglass/ProbioticsAndWomensHealth), a genome-scale metabolic model of Jonquetella anthropi E3_33 E1. It holds 8 reactions and 5 genes.
The model file names no subsystems; reactions are grouped by the subsystem or pathway that their identifiers have in BiGG, VMH, KEGG or MetaCyc, so a group may be only a fragment of its pathway.
Identifiers like aco:Amico_0893 are KEGG genes, often of other species, which seem to stand in for this genome's matching genes.

1. 7,8-dihydrofolate synthetase, EC 6.3.2.12, 6.3.2.17
   Dihydropteroate + ATP + L-Glutamate -> Dihydrofolate + ADP + Phosphate + H+  (cytosol)
   Genes: aco:Amico_0893

2. Gtp 8,9-Hydrolase, EC 3.5.4.16
   H2O + GTP -> Formamidopyrimidine nucleoside triphosphate + H+  (cytosol)
   Genes: amo:Anamo_0965

3. Formamidopyrimidine Nucleoside Triphosphate Amidohydrolase, EC 3.5.4.16
   H2O + Formamidopyrimidine nucleoside triphosphate <-> 2,5-Diaminopyrimidine nucleoside triphosphate + Formate + H+  (cytosol)
   Genes: amo:Anamo_0965

4. 2,5-Diaminopyrimidine Nucleoside Triphosphate Mutase, EC 3.5.4.16
   2,5-Diaminopyrimidine nucleoside triphosphate <-> 2,5-Diamino-6-(5'-triphosphoryl-3',4'-trihydroxy-2'-oxopentyl)- amino-4-oxopyrimidine  (cytosol)
   Genes: amo:Anamo_0965

5. 2-Amino-4-Hydroxy-6-(Erythro-1,2,3-Trihydroxypropyl) Dihydropteridine Triphosphate Hydrolase, EC 3.5.4.16
   2,5-Diamino-6-(5'-triphosphoryl-3',4'-trihydroxy-2'-oxopentyl)- amino-4-oxopyrimidine -> H2O + 7,8-Dihydroneopterin 3'-triphosphate  (cytosol)
   Genes: amo:Anamo_0965

6. 2-Amino-4-Hydroxy-6-(Erythro-1,2,3-Trihydroxypropyl) Dihydropteridine Triphosphate Phosphohydrolase (Alkaline Optimum), EC 3.1.3.1
   7,8-Dihydroneopterin 3'-triphosphate + 3 H2O -> Dihydroneopterin + 3 Phosphate + 2 H+  (cytosol)
   Genes: puf:UFO1_1405 or llm:llmg_1854

7. 2-Amino-4-Hydroxy-6-(Erythro-1,2,3-Trihydroxypropyl) Dihydropteridine Triphosphate Lyase, EC 4.2.3.12
   7,8-Dihydroneopterin 3'-triphosphate <-> 6-Pyruvoyltetrahydropterin + Triphosphate  (cytosol)
   Genes: amij:EQM06_07510

8. 7,8-Dihydroneopterin 3'-Triphosphate Acetaldehyde-Lyase (6-Carboxy-5,6,7,8-Tetrahydropterin And Triphosphate-Forming), EC 4.1.2.50
   H2O + 7,8-Dihydroneopterin 3'-triphosphate <-> 2-amino-4-oxo-3,4,5,6,7,8-hexahydropteridine-6-carboxylate + H+ + Acetaldehyde + Triphosphate  (cytosol)
   Genes: amij:EQM06_07510

Genes: puf:UFO1_1405, llm:llmg_1854, aco:Amico_0893, amo:Anamo_0965, amij:EQM06_07510